AGORA2 Bifidobacterium breve MCC 1114: Glutathione metabolism
Organism: Bifidobacterium breve MCC 1114
4 reactions and 2 genes.

- L-cysteinylglycine + H2O -> L-cysteine + Glycine in the cytosol. Alanyl Aminopeptidase (Cys-Gly) (EC 3.4.11.1, 3.4.11.2, 3.4.11.23, 3.4.13.-, 3.4.13.18), encoded by BBM1114_RS05585 or BBM1114_RS02955. Rhea 28786; KEGG R00899; MetaNetX MNXR95828.
- ATP + L-cysteine + L-glutamate -> ADP + gamma-L-Glutamyl-L-cysteine + H+ + phosphate in the cytosol. Gamma-Glutamylcysteine Synthetase (EC 6.3.2.2), no gene assigned. Rhea 13288; KEGG R00894; MetaNetX MNXR100074.
- ATP + gamma-L-Glutamyl-L-cysteine + Glycine -> ADP + Reduced glutathione + H+ + phosphate in the cytosol. Glutathione Synthetase (EC 6.3.2.3), no gene assigned. Rhea 13560; KEGG R00497; MetaNetX MNXR100450.
- L-cysteinylglycine + L-glutamate -> Reduced glutathione + H2O in the cytosol. Gamma-glutamyltransferase (EC 2.3.2.2), no gene assigned. MetaNetX MNXR31648.

Genes: BBM1114_RS05585, BBM1114_RS02955